trehalose degradation V in an organism or community that the file does not name
Subsystem of 376_genome (pavan-kumar-s/community_modelling), a genome-scale metabolic model of an organism or community that the file does not name. It holds 8 reactions and 2 genes.

- D-Glucose + ATP -> H+ + ADP + D-glucose-6-phosphate in the cytosol. ATP:D-glucose 6-phosphotransferase (EC 2.7.1.1, 2.7.1.2), encoded by NODE_9_202350_201163.
- Glucose-1-phosphate <-> D-glucose-6-phosphate in the cytosol. alpha-D-Glucose 1-phosphate 1,6-phosphomutase (EC 5.4.2.2, 2.7.5.1), encoded by NODE_5_429889_431394.
- Ribose 1-phosphate <-> ribose-5-phosphate in the cytosol. D-Ribose 1,5-phosphomutase (EC 5.4.2.2, 2.7.5.1), encoded by NODE_5_429889_431394.
- beta-D-Glucose + ATP -> H+ + ADP + beta-D-Glucose 6-phosphate in the cytosol. ATP:beta-D-glucose 6-phosphotransferase (EC 2.7.1.1, 2.7.1.2), encoded by NODE_9_202350_201163.
- Glucose-1-phosphate <-> beta-D-Glucose 6-phosphate in the cytosol. alpha-D-glucose 1,6-phosphomutase (EC 5.4.2.2, 2.7.5.1), encoded by NODE_5_429889_431394.
- alpha-D-Hexose 1-phosphate <-> alpha-D-Hexose 6-phosphate in the cytosol. alpha-D-Hexose 1-phosphate 1,6-phosphomutase (EC 5.4.2.2, 2.7.5.1), encoded by NODE_5_429889_431394.
- Ribose 1-phosphate <-> alpha-D-Ribose 5-phosphate in the cytosol. D-Ribose 1,5-phosphomutase (EC 5.4.2.2, 2.7.5.1), encoded by NODE_5_429889_431394.
- ATP + ALPHA-D-GLUCOSE -> H+ + ADP + 6-O-phosphonato-alpha-D-glucopyranose in the cytosol. ATP:alpha-D-glucose 6-phosphotransferase (EC 2.7.1.1, 2.7.1.2), encoded by NODE_9_202350_201163.

Genes: NODE_9_202350_201163, NODE_5_429889_431394